Organism: Vibrio fischeri
Category: Metabolite Pathway / Metabolic
Propagated by homology from SMP0641418

Summary
Phospholipids are membrane components in E. coli. The major phospholipids of E. coli are phosphatidylethanolamine, phosphatidylglycerol, and cardiolipin. All phospholipids contain sn-glycerol-3-phosphate esterified with fatty acids at the sn-1 and sn-2 positions. The reaction starts from a glycerone phosphate (dihydroxyacetone phosphate) produced in glycolysis. The glycerone phosphate is transformed into an sn-glycerol 3-phosphate (glycerol 3 phosphate) by NADPH-driven glycerol-3-phosphate dehydrogenase. sn-Glycerol 3-phosphate is transformed to a 1-acyl-sn-glycerol 3-phosphate (lysophosphatidic acid). This can be achieved by an sn-glycerol-3-phosphate acyltransferase that interacts either with a long-chain acyl-CoA or with an acyl-[acp]. The 1-acyl-sn-glycerol 3-phosphate is transformed into a 1,2-diacyl-sn-glycerol 3-phosphate (phosphatidic acid) through a 1-acylglycerol-3-phosphate O-acyltransferase. This compound is then converted into a CPD-diacylglycerol through a CTP phosphatidate cytididyltransferase. CPD-diacylglycerol can be transformed either into an L-1-phosphatidylserine or an L-1-phosphatidylglycerol-phosphate through a phosphatidylserine synthase or a phosphatidylglycerophosphate synthase, respectively. The L-1-phosphatidylserine transforms into L-1-phosphatidylethanolamine through a phosphatidylserine decarboxylase. On the other hand, L-1-phosphatidylglycerol-phosphate gets transformed into an L-1-phosphatidyl-glycerol through a phosphatidylglycerophosphatase. These 2 products combine to produce a cardiolipin and an ethanolamine. The L-1 phosphatidyl-glycerol can also interact with cardiolipin synthase resulting in a glycerol and a cardiolipin.

Pathway: Cardiolipin Biosynthesis CL(16:0/16:0/16:1(9Z)/14:0) (SMP0676067)